Cardiolipin Biosynthesis CL(20:4(5Z,8Z,11Z,14Z)/20:2(11Z,14Z)/20:3(11Z,14Z,17Z)/18:0) (SMP0713250)

Organism: Rattus norvegicus
Category: Metabolite Pathway / Metabolic
Propagated by homology from SMP

Description:
Cardiolipin (CL) is an important component of the inner mitochondrial membrane where it constitutes about 20% of the total lipid composition. It is essential for the optimal function of numerous enzymes that are involved in mitochondrial energy metabolism (Wikipedia). Cardiolipin biosynthesis occurs mainly in the mitochondria, but there also exists an alternative synthesis route for CDP-diacylglycerol that takes place in the endoplasmic reticulum. This second route may supplement this pathway. All membrane-localized enzymes are coloured dark green in the image. First, dihydroxyacetone phosphate (or glycerone phosphate) from glycolysis is used by the cytosolic enzyme glycerol-3-phosphate dehydrogenase [NAD(+)] to synthesize sn-glycerol 3-phosphate. Second, the mitochondrial outer membrane enzyme glycerol-3-phosphate acyltransferase esterifies an acyl-group to the sn-1 position of sn-glycerol 3-phosphate to form 1-acyl-sn-glycerol 3-phosphate (lysophosphatidic acid or LPA). Third, the enzyme 1-acyl-sn-glycerol-3-phosphate acyltransferase converts LPA into phosphatidic acid (PA or 1,2-diacyl-sn-glycerol 3-phosphate) by esterifying an acyl-group to the sn-2 position of the glycerol backbone. PA is then transferred to the inner mitochondrial membrane to continue cardiolipin synthesis. Fourth, magnesium-dependent phosphatidate cytidylyltransferase catalyzes the conversion of PA into CDP-diacylglycerol. Fifth, CDP-diacylglycerol--glycerol-3-phosphate 3-phosphatidyltransferase synthesizes phosphatidylglycerophosphate (PGP). Sixth, phosphatidylglycerophosphatase and protein-tyrosine phosphatase dephosphorylates PGP to form phosphatidylglycerol (PG). Last, cardiolipin synthase catalyzes the synthesis of cardiolipin by transferring a phosphatidyl group from a second CDP-diacylglycerol to PG. It requires a divalent metal cation cofactor.

References:
PMID 15057822, PMID 22673903, PMID 15489334, PMID 15632090